One subsystem of TBhypo3219Balanced (celawson87/reverseEcology), a genome-scale metabolic model of an organism or community that the file does not name: 4 reactions and 5 genes.

1. cytochrome oxidase bd (menaquinol-8: 2 protons)
   2 H+ [cytoplasm] + Menaquinol 8 [cytoplasm] + 0.5 O2 [cytoplasm] => H2O [cytoplasm] + Menaquinone 8 [cytoplasm] + 2 H+ [extracellular]
   Genes: (kb|g.234901.CDS.1163 or kb|g.234901.CDS.1065) or kb|g.234901.CDS.1066

2. succinate dehyrdogenase
   Ubiquinone-8 + FADH2 => Ubiquinol-8 + FAD  (cytoplasm)
   Genes: kb|g.234901.CDS.598 and kb|g.234901.CDS.597

3. cytochrome oxidase bo3 (ubiquinol-8: 2.5 protons)
   2.5 H+ [cytoplasm] + 0.5 O2 [cytoplasm] + Ubiquinol-8 [cytoplasm] => H2O [cytoplasm] + 2.5 H+ [extracellular] + Ubiquinone-8 [cytoplasm]
   Genes: unknown genes and kb|g.234901.CDS.1066 and (kb|g.234901.CDS.1163 or kb|g.234901.CDS.1065) and unknown gene

4. Succinate:(acceptor) oxidoreductase, EC 1.3.99.1
   Succinate + FAD => Fumarate + FADH2  (cytoplasm)
   Genes: kb|g.234901.CDS.598 and unknown gene and kb|g.234901.CDS.597

Genes: kb|g.234901.CDS.1163, kb|g.234901.CDS.1065, kb|g.234901.CDS.1066, kb|g.234901.CDS.598, kb|g.234901.CDS.597

Subsystem: Succinate dehydrogenase